Purine metabolism - Staphylococcus aureus subsp. aureus Z172 (MRSA/VISA)
KEGG pathway sauz00230
Organism: Staphylococcus aureus subsp. aureus Z172 (MRSA/VISA) (Prokaryotes > Bacteria > Bacilli > Staphylococcus)
Genes are placed on KEGG's reference pathway by orthology. The organism may not use every step.
Class: Metabolism > Nucleotide metabolism

De novo purine biosynthesis, PRPP + glutamine => IMP (module M00048, complete in this genome)
1) 5-Phospho-alpha-D-ribose 1-diphosphate + L-Glutamine => 5-Phosphoribosylamine. 5-Phosphoribosylamine + Diphosphate + L-Glutamate <=> L-Glutamine + 5-Phospho-alpha-D-ribose 1-diphosphate + H2O (R01072, EC 2.4.2.14). Catalysed by amidophosphoribosyltransferase: purF (SAZ172_1010).
2) 5-Phosphoribosylamine => 5'-Phosphoribosylglycinamide. ATP + 5-Phosphoribosylamine + Glycine <=> ADP + Orthophosphate + 5'-Phosphoribosylglycinamide (R04144, EC 6.3.4.13). Catalysed by phosphoribosylamine---glycine ligase: purD (SAZ172_1014).
3) 5'-Phosphoribosylglycinamide => 5'-Phosphoribosyl-N-formylglycinamide. 10-Formyltetrahydrofolate + 5'-Phosphoribosylglycinamide <=> Tetrahydrofolate + 5'-Phosphoribosyl-N-formylglycinamide (R04325, EC 2.1.2.2). Catalysed by phosphoribosylglycinamide formyltransferase 1: purN (SAZ172_1012).
4) 5'-Phosphoribosyl-N-formylglycinamide => 2-(Formamido)-N1-(5'-phosphoribosyl)acetamidine. ATP + 5'-Phosphoribosyl-N-formylglycinamide + L-Glutamine + H2O <=> ADP + Orthophosphate + 2-(Formamido)-N1-(5'-phosphoribosyl)acetamidine + L-Glutamate (R04463, EC 6.3.5.3). Catalysed by phosphoribosylformylglycinamidine synthase subunit PurS: SAZ172_1007; phosphoribosylformylglycinamidine synthase subunit PurQ / glutaminase: purQ (SAZ172_1008); phosphoribosylformylglycinamidine synthase subunit PurL: purL (SAZ172_1009).
5) 2-(Formamido)-N1-(5'-phosphoribosyl)acetamidine => Aminoimidazole ribotide. ATP + 2-(Formamido)-N1-(5'-phosphoribosyl)acetamidine <=> ADP + Orthophosphate + Aminoimidazole ribotide (R04208, EC 6.3.3.1). Catalysed by phosphoribosylformylglycinamidine cyclo-ligase: purM (SAZ172_1011).
6) Aminoimidazole ribotide => 5-Carboxyamino-1-(5-phospho-D-ribosyl)imidazole. ATP + Aminoimidazole ribotide + HCO3- <=> ADP + Orthophosphate + 5-Carboxyamino-1-(5-phospho-D-ribosyl)imidazole (R07404, EC 6.3.4.18). Catalysed by 5-(carboxyamino)imidazole ribonucleotide synthase: purK (SAZ172_1005).
7) 5-Carboxyamino-1-(5-phospho-D-ribosyl)imidazole <=> 1-(5-Phospho-D-ribosyl)-5-amino-4-imidazolecarboxylate (R07405, EC 5.4.99.18). Catalysed by 5-(carboxyamino)imidazole ribonucleotide mutase: purE (SAZ172_1004).
8) 1-(5-Phospho-D-ribosyl)-5-amino-4-imidazolecarboxylate <=> 1-(5'-Phosphoribosyl)-5-amino-4-(N-succinocarboxamide)-imidazole. ATP + 1-(5-Phospho-D-ribosyl)-5-amino-4-imidazolecarboxylate + L-Aspartate <=> ADP + Orthophosphate + 1-(5'-Phosphoribosyl)-5-amino-4-(N-succinocarboxamide)-imidazole (R04591, EC 6.3.2.6). Catalysed by phosphoribosylaminoimidazole-succinocarboxamide synthase: purC (SAZ172_1006).
9) 1-(5'-Phosphoribosyl)-5-amino-4-(N-succinocarboxamide)-imidazole <=> 1-(5'-Phosphoribosyl)-5-amino-4-imidazolecarboxamide. 1-(5'-Phosphoribosyl)-5-amino-4-(N-succinocarboxamide)-imidazole <=> Fumarate + 1-(5'-Phosphoribosyl)-5-amino-4-imidazolecarboxamide (R04559, EC 4.3.2.2). Catalysed by adenylosuccinate lyase: purB (SAZ172_1920).
10) 1-(5'-Phosphoribosyl)-5-amino-4-imidazolecarboxamide => 1-(5'-Phosphoribosyl)-5-formamido-4-imidazolecarboxamide. 10-Formyltetrahydrofolate + 1-(5'-Phosphoribosyl)-5-amino-4-imidazolecarboxamide <=> Tetrahydrofolate + 1-(5'-Phosphoribosyl)-5-formamido-4-imidazolecarboxamide (R04560, EC 2.1.2.3). Catalysed by phosphoribosylaminoimidazolecarboxamide formyltransferase / IMP cyclohydrolase: purH (SAZ172_1013).
11) 1-(5'-Phosphoribosyl)-5-formamido-4-imidazolecarboxamide <=> IMP. IMP + H2O <=> 1-(5'-Phosphoribosyl)-5-formamido-4-imidazolecarboxamide (R01127, EC 3.5.4.10). Catalysed by phosphoribosylaminoimidazolecarboxamide formyltransferase / IMP cyclohydrolase: purH.

Guanine ribonucleotide biosynthesis, IMP => GDP,GTP (module M00050, complete in this genome)
1) IMP => Xanthosine 5'-phosphate. IMP + NAD+ + H2O <=> Xanthosine 5'-phosphate + NADH + H+ (R01130, EC 1.1.1.205). Catalysed by IMP dehydrogenase: guaB (SAZ172_0391).
2) Xanthosine 5'-phosphate => GMP. ATP + Xanthosine 5'-phosphate + Ammonia <=> AMP + Diphosphate + GMP (R01230, EC 6.3.5.2). Catalysed by GMP synthase (glutamine-hydrolysing): guaA (SAZ172_0392). Alternatively: ATP + Xanthosine 5'-phosphate + L-Glutamine + H2O <=> AMP + Diphosphate + GMP + L-Glutamate (R01231, EC 6.3.5.2). Catalysed by GMP synthase (glutamine-hydrolysing): guaA.
3) GMP <=> GDP. ATP + GMP <=> ADP + GDP (R00332, EC 2.7.4.8). Catalysed by guanylate kinase: gmk (SAZ172_1213).
4) GDP <=> GTP. ATP + GDP <=> ADP + GTP (R00330, EC 2.7.4.6). Catalysed by nucleoside-diphosphate kinase: ndk (SAZ172_1480).

Adenine ribonucleotide biosynthesis, IMP => ADP,ATP (module M00049, complete in this genome)
1) IMP => N6-(1,2-Dicarboxyethyl)-AMP. GTP + IMP + L-Aspartate <=> GDP + Orthophosphate + N6-(1,2-Dicarboxyethyl)-AMP (R01135, EC 6.3.4.4). Catalysed by adenylosuccinate synthase: purA (SAZ172_0017).
2) N6-(1,2-Dicarboxyethyl)-AMP => AMP. N6-(1,2-Dicarboxyethyl)-AMP <=> Fumarate + AMP (R01083, EC 4.3.2.2). Catalysed by adenylosuccinate lyase: purB.
3) AMP <=> ADP. ATP + AMP <=> 2 ADP (R00127, EC 2.7.4.3). Catalysed by adenylate kinase: adk (SAZ172_2328).
4) ADP <=> ATP. ATP + NDP <=> ADP + Nucleoside triphosphate (R00331, EC 2.7.4.6). Catalysed by nucleoside-diphosphate kinase: ndk.

Deoxyribonucleotide biosynthesis, ADP/GDP/CDP/UDP => dATP/dGTP/dCTP/dUTP (module M00053, complete in this genome)
1) ADP => dADP. dADP + Thioredoxin disulfide + H2O <=> Thioredoxin + ADP (R02017, EC 1.17.4.1). Catalysed by ribonucleoside-diphosphate reductase alpha chain: rir1 (SAZ172_0742), SAZ172_2057; ribonucleoside-diphosphate reductase beta chain: rir2 (SAZ172_0743), SAZ172_2055.
2) dADP <=> dATP. ATP + dADP <=> ADP + dATP (R01137, EC 2.7.4.6). Catalysed by nucleoside-diphosphate kinase: ndk.
3) New starting compound: GDP => dGDP. dGDP + Thioredoxin disulfide + H2O <=> GDP + Thioredoxin (R02019, EC 1.17.4.1). Catalysed by ribonucleoside-diphosphate reductase alpha chain: rir1, SAZ172_2057; ribonucleoside-diphosphate reductase beta chain: rir2, SAZ172_2055.
4) dGDP <=> dGTP. ATP + dGDP <=> ADP + dGTP (R01857, EC 2.7.4.6). Catalysed by nucleoside-diphosphate kinase: ndk.
5) New starting compound: CDP => dCDP. dCDP + Thioredoxin disulfide + H2O <=> Thioredoxin + CDP (R02024, EC 1.17.4.1). Catalysed by ribonucleoside-diphosphate reductase alpha chain: rir1, SAZ172_2057; ribonucleoside-diphosphate reductase beta chain: rir2, SAZ172_2055.
6) dCDP => dCTP. ATP + dCDP <=> ADP + dCTP (R02326, EC 2.7.4.6). Catalysed by nucleoside-diphosphate kinase: ndk.
7) New starting compound: UDP => dUDP. dUDP + Thioredoxin disulfide + H2O <=> Thioredoxin + UDP (R02018, EC 1.17.4.1). Catalysed by ribonucleoside-diphosphate reductase alpha chain: rir1, SAZ172_2057; ribonucleoside-diphosphate reductase beta chain: rir2, SAZ172_2055.
8) dUDP => dUTP. ATP + dUDP <=> ADP + dUTP (R02331, EC 2.7.4.6). Catalysed by nucleoside-diphosphate kinase: ndk.

Further reactions
- Adenosine => Inosine. Adenosine + H2O <=> Inosine + Ammonia (R01560, EC 3.5.4.4). Catalysed by purine-nucleoside/S-methyl-5'-thioadenosine phosphorylase / adenosine deaminase: SAZ172_1189.
- Inosine <=> Hypoxanthine. Inosine + Orthophosphate <=> Hypoxanthine + alpha-D-Ribose 1-phosphate (R01863, EC 2.4.2.1). Catalysed by purine-nucleoside phosphorylase: deoD1 (SAZ172_0146), deoD2 (SAZ172_2242); purine-nucleoside/S-methyl-5'-thioadenosine phosphorylase / adenosine deaminase: SAZ172_1189.
- Guanosine <=> Guanine. Guanosine + Orthophosphate <=> Guanine + alpha-D-Ribose 1-phosphate (R02147, EC 2.4.2.1). Catalysed by purine-nucleoside phosphorylase: deoD1, deoD2; purine-nucleoside/S-methyl-5'-thioadenosine phosphorylase / adenosine deaminase: SAZ172_1189.
- D-Ribose 5-phosphate => 5-Phospho-alpha-D-ribose 1-diphosphate. ATP + D-Ribose 5-phosphate <=> AMP + 5-Phospho-alpha-D-ribose 1-diphosphate (R01049, EC 2.7.6.1). Catalysed by ribose-phosphate pyrophosphokinase: prs (SAZ172_0502).
- 1-(5'-Phosphoribosyl)-5-amino-4-imidazolecarboxamide <=> 5-Amino-4-imidazolecarboxyamide. 1-(5'-Phosphoribosyl)-5-amino-4-imidazolecarboxamide + Diphosphate <=> 5-Amino-4-imidazolecarboxyamide + 5-Phospho-alpha-D-ribose 1-diphosphate (R04378, EC 2.4.2.7). Catalysed by adenine phosphoribosyltransferase: apt (SAZ172_1647).
- Hypoxanthine => IMP. IMP + Diphosphate <=> Hypoxanthine + 5-Phospho-alpha-D-ribose 1-diphosphate (R01132, EC 2.4.2.8). Catalysed by hypoxanthine phosphoribosyltransferase: hpt (SAZ172_0512).
- Adenine <=> Deoxyadenosine. Deoxyadenosine + Orthophosphate <=> Adenine + 2-Deoxy-D-ribose 1-phosphate (R02557, EC 2.4.2.1). Catalysed by purine-nucleoside phosphorylase: deoD1, deoD2.
- Deoxyadenosine => dAMP. ATP + Deoxyadenosine <=> ADP + dAMP (R02089, EC 2.7.1.76). Catalysed by deoxyadenosine/deoxycytidine kinase: SAZ172_0559.
- dAMP <=> dADP. ATP + dAMP <=> ADP + dADP (R01547, EC 2.7.4.3). Catalysed by adenylate kinase: adk.
- Deoxyinosine <=> Hypoxanthine. Deoxyinosine + Orthophosphate <=> Hypoxanthine + 2-Deoxy-D-ribose 1-phosphate (R02748, EC 2.4.2.1). Catalysed by purine-nucleoside phosphorylase: deoD1, deoD2.
- AMP <=> Adenine. AMP + Diphosphate <=> Adenine + 5-Phospho-alpha-D-ribose 1-diphosphate (R00190, EC 2.4.2.7). Catalysed by adenine phosphoribosyltransferase: apt.
- Adenosine <=> Adenine. Adenosine + Orthophosphate <=> Adenine + alpha-D-Ribose 1-phosphate (R01561, EC 2.4.2.1). Catalysed by purine-nucleoside phosphorylase: deoD1, deoD2; purine-nucleoside/S-methyl-5'-thioadenosine phosphorylase / adenosine deaminase: SAZ172_1189.
- Xanthine => Xanthosine 5'-phosphate. Xanthosine 5'-phosphate + Diphosphate <=> Xanthine + 5-Phospho-alpha-D-ribose 1-diphosphate (R02142, EC 2.4.2.22, 2.4.2.8). Catalysed by hypoxanthine phosphoribosyltransferase: hpt; xanthine phosphoribosyltransferase: xpt (SAZ172_0389).
- Xanthosine <=> Xanthine. Xanthosine + Orthophosphate <=> Xanthine + alpha-D-Ribose 1-phosphate (R02297, EC 2.4.2.1). Catalysed by purine-nucleoside phosphorylase: deoD1, deoD2.
- Urea => HCO3- + Ammonia. Urea + 2 H2O <=> HCO3- + 2 Ammonia (R13420, EC 3.5.1.5). Catalysed by urease subunit alpha: ureC (SAZ172_2390); urease subunit beta: ureB (SAZ172_2389); urease subunit gamma: ureA (SAZ172_2388).
- Carbamoyl phosphate => HCO3- + Ammonia. ATP + Ammonia + HCO3- <=> ADP + Carbamoyl phosphate + H2O (R00150, EC 2.7.2.2). Catalysed by carbamate kinase: SAZ172_1170, arcC (SAZ172_2751).
- ATP => dATP. ATP + Formate <=> dATP + CO2 + H2O (R11634, EC 1.1.98.6). Catalysed by ribonucleoside-triphosphate reductase (formate): nrdD (SAZ172_2734).
- GMP => IMP. IMP + Ammonia + NADP+ <=> GMP + NADPH + H+ (R01134, EC 1.7.1.7). Catalysed by GMP reductase: SAZ172_1350.
- Guanine => GMP. GMP + Diphosphate <=> Guanine + 5-Phospho-alpha-D-ribose 1-diphosphate (R01229, EC 2.4.2.22, 2.4.2.8). Catalysed by hypoxanthine phosphoribosyltransferase: hpt; xanthine phosphoribosyltransferase: xpt.
- dGTP => dGMP. dGTP + H2O <=> dGMP + Diphosphate (R01855, EC 3.6.1.-). Catalysed by XTP/dITP diphosphohydrolase: SAZ172_1150.
- Deoxyguanosine <=> dGMP. ATP + Deoxyguanosine <=> ADP + dGMP (R01967, EC 2.7.1.113). Catalysed by deoxyguanosine kinase: SAZ172_0560.
- dGMP <=> dGDP. ATP + dGMP <=> ADP + dGDP (R02090, EC 2.7.4.8). Catalysed by guanylate kinase: gmk.
- N6-Succino-2-amino-2'-deoxyadenylate => dZMP. N6-Succino-2-amino-2'-deoxyadenylate <=> dZMP + Fumarate (R12851, EC 4.3.2.2). Catalysed by adenylosuccinate lyase: purB.
- dZMP => dZDP. dZMP + ATP <=> dZDP + ADP (R12852, EC 2.7.4.8). Catalysed by guanylate kinase: gmk.
- dZDP => dZTP. dZDP + ATP <=> dZTP + ADP (R12853, EC 2.7.4.6). Catalysed by nucleoside-diphosphate kinase: ndk.
- Deoxyguanosine <=> Guanine. Deoxyguanosine + Orthophosphate <=> Guanine + 2-Deoxy-D-ribose 1-phosphate (R01969, EC 2.4.2.1). Catalysed by purine-nucleoside phosphorylase: deoD1, deoD2.
- GTP => Guanosine 3'-diphosphate 5'-triphosphate. ATP + GTP <=> AMP + Guanosine 3'-diphosphate 5'-triphosphate (R00429, EC 2.7.6.5). Catalysed by GTP diphosphokinase / guanosine-3',5'-bis(diphosphate) 3'-diphosphatase: relA (SAZ172_1646); GTP pyrophosphokinase: SAZ172_0947, SAZ172_2605.
- Guanosine 3',5'-bis(diphosphate) <=> GDP. Guanosine 3',5'-bis(diphosphate) + H2O <=> GDP + Diphosphate (R00336, EC 3.1.7.2). Catalysed by GTP diphosphokinase / guanosine-3',5'-bis(diphosphate) 3'-diphosphatase: relA.
- GTP => dGTP. GTP + Formate <=> dGTP + CO2 + H2O (R11633, EC 1.1.98.6). Catalysed by ribonucleoside-triphosphate reductase (formate): nrdD.
- IDP <=> ITP. ATP + IDP <=> ADP + ITP (R00722, EC 2.7.4.6). Catalysed by nucleoside-diphosphate kinase: ndk.
- ITP => IMP. ITP + H2O <=> IMP + Diphosphate (R00720, EC 3.6.1.66). Catalysed by XTP/dITP diphosphohydrolase: SAZ172_1150.
- ADP-ribose => D-Ribose 5-phosphate. ADP-ribose + H2O <=> AMP + D-Ribose 5-phosphate (R01054, EC 3.6.1.13, 3.6.1.-). Catalysed by ADP-ribose diphosphatase: SAZ172_1512.
- alpha-D-Ribose 1-phosphate <=> D-Ribose 5-phosphate (R01057, EC 5.4.2.2, 5.4.2.7). Catalysed by phosphoglucomutase: SAZ172_2588; phosphopentomutase: drm (SAZ172_0149).
- XTP => Xanthosine 5'-phosphate. XTP + H2O <=> Xanthosine 5'-phosphate + Diphosphate (R02720, EC 3.6.1.66). Catalysed by XTP/dITP diphosphohydrolase: SAZ172_1150.
- dIDP <=> dITP. ATP + dIDP <=> ADP + dITP (R03530, EC 2.7.4.6). Catalysed by nucleoside-diphosphate kinase: ndk.
- dITP => 2'-Deoxyinosine 5'-phosphate. dITP + H2O <=> 2'-Deoxyinosine 5'-phosphate + Diphosphate (R03531, EC 3.6.1.66). Catalysed by XTP/dITP diphosphohydrolase: SAZ172_1150.
- 2',3'-Cyclic AMP => 3'-AMP. 2',3'-Cyclic AMP + H2O <=> 3'-AMP (R03537, EC 3.1.4.16). Catalysed by 2',3'-cyclic-nucleotide 2'-phosphodiesterase / 3'-nucleotidase: SAZ172_0155; 2',3'-cyclic-nucleotide 2'-phosphodiesterase: SAZ172_1292.
- 3'-AMP => Adenosine. 3'-AMP + H2O <=> Adenosine + Orthophosphate (R01562, EC 3.1.3.6). Catalysed by 2',3'-cyclic-nucleotide 2'-phosphodiesterase / 3'-nucleotidase: SAZ172_0155.
- 2',3'-Cyclic GMP => Guanosine 3'-phosphate. 2',3'-Cyclic GMP + H2O <=> Guanosine 3'-phosphate (R05135, EC 3.1.4.16). Catalysed by 2',3'-cyclic-nucleotide 2'-phosphodiesterase / 3'-nucleotidase: SAZ172_0155; 2',3'-cyclic-nucleotide 2'-phosphodiesterase: SAZ172_1292.
- Guanosine 3'-phosphate => Guanosine. Guanosine 3'-phosphate + H2O <=> Guanosine + Orthophosphate (R02148, EC 3.1.3.6). Catalysed by 2',3'-cyclic-nucleotide 2'-phosphodiesterase / 3'-nucleotidase: SAZ172_0155.

Modules complete in this genome
- De novo purine biosynthesis, PRPP + glutamine => IMP (M00048)
- Adenine ribonucleotide biosynthesis, IMP => ADP,ATP (M00049)
- Guanine ribonucleotide biosynthesis, IMP => GDP,GTP (M00050)
- Deoxyribonucleotide biosynthesis, ADP/GDP/CDP/UDP => dATP/dGTP/dCTP/dUTP (M00053)
- PRPP biosynthesis, ribose-5P => PRPP (M00005)
